1,5-anhydrofructose degradation in an organism or community that the file does not name
Subsystem of Coproplasma_avistercoris_corn_gapFilled_adapted (ParkinsonLab/Chicken_microbiome), a genome-scale metabolic model of an organism or community that the file does not name. It holds 4 reactions and 1 gene.

reaction | equation | compartment | EC | gene rule | PMID
rxn00558_c0: D-glucose-6-phosphate aldose-ketose-isomerase | D-glucose-6-phosphate ⇌ D-fructose-6-phosphate | cytosol | 5.3.1.9 | k141_691_5451_4084 | -
rxn02380_c0: beta-D-Glucose 6-phosphate ketol-isomerase | beta-D-Glucose 6-phosphate ⇌ D-fructose-6-phosphate | cytosol | 5.3.1.9 | k141_691_5451_4084 | -
rxn01977_c0: alpha-D-Glucose 6-phosphate ketol-isomerase | D-glucose-6-phosphate ⇌ beta-D-Glucose 6-phosphate | cytosol | 5.3.1.9 | k141_691_5451_4084 | -
rxn15364_c0: alpha-D-Glucose 6-phosphate ketol-isomerase | 6-O-phosphonato-alpha-D-glucopyranose ⇌ 6-O-phosphonato-beta-D-fructofuranose | cytosol | 5.3.1.9 | k141_691_5451_4084 | -